Galactose metabolism in Mycolicibacterium vaccae 95051
Subsystem of KBase model GCF_001655245.1, a genome-scale metabolic model of Mycolicibacterium vaccae 95051. It holds 5 reactions and 11 genes.
The model file names no subsystems; reactions are grouped by the subsystem or pathway that their identifiers have in BiGG, VMH, KEGG or MetaCyc, so a group may be only a fragment of its pathway.

1. ATP:D-tagatose-6-phosphate 1-phosphotransferase, EC 2.7.1.11, 2.7.1.144, 2.7.1.56
   ATP + D-Tagatose 6-phosphate <-> ADP + H+ + D-Tagatose 1,6-biphosphate  (cytosol)
   Genes: MYVA_RS00455 or MYVA_RS09740

2. UDPglucose 4-epimerase, EC 5.1.3.2
   UDP-glucose <-> UDP-galactose  (cytosol)
   Genes: MYVA_RS25100 and MYVA_RS03285 and MYVA_RS19620 and MYVA_RS25740 and MYVA_RS25215 and MYVA_RS27895

3. UDP-D-galactopyranose furanomutase, EC 5.4.99.9
   UDP-galactose <-> UDP-D-galacto-1,4-furanose  (cytosol)
   Genes: MYVA_RS27160

4. UTP:alpha-D-galactose-1-phosphate uridylyltransferase, EC 2.7.7.10
   UTP + D-Galactose 1-phosphate <-> PPi + UDP-galactose  (cytosol)
   Genes: MYVA_RS10320

5. ATP:D-galactose 1-phosphotransferase, EC 2.7.1.6
   ATP + Galactose <-> ADP + H+ + D-Galactose 1-phosphate  (cytosol)
   Genes: MYVA_RS10325

Genes: MYVA_RS00455, MYVA_RS09740, MYVA_RS25100, MYVA_RS03285, MYVA_RS19620, MYVA_RS25740, MYVA_RS25215, MYVA_RS27895, MYVA_RS27160, MYVA_RS10320, MYVA_RS10325